TCA Cycle in an organism or community that the file does not name
Subsystem of 2015_07_28_model (marichards/methanococcus), a genome-scale metabolic model of an organism or community that the file does not name. It holds 4 reactions and 9 genes.

1. Dihydrolipoamide:NAD+ oxidoreductase, EC 1.8.1.4
   NAD + Dihydrolipoamide ⇌ H + NADH + Lipoamide  (cytosol)
   Genes: mmp1332

2. (S)-Malate hydro-lyase, EC 4.2.1.2
   L-Malate ⇌ Fumarate + H2O  (cytosol)
   Genes: mmp0130 or mmp1548

3. Succinate:CoA ligase (ADP-forming), EC 6.2.1.4, 6.2.1.5
   CoA + Succinate + ATP ⇌ Phosphate + ADP + Succinyl-CoA  (cytosol)
   Genes: mmp1105 and mmp0955

4. 2-oxoglutarate synthase (rev), EC 1.2.7.3
   H + CO2 + Reducedferredoxin + Succinyl-CoA ⇌ CoA + 2-Oxoglutarate + Oxidizedferredoxin  (cytosol)
   Genes: mmp1687 and mmp1316 and mmp0003 and mmp1315